A KEGG organism pathway
Organism: Wigglesworthia glossinidia endosymbiont of Glossina brevipalpis (Prokaryotes > Bacteria > Enterobacteria > Wigglesworthia)
Derived from the reference map by orthology, which does not show that the pathway is active here.

Reaction sequence 1 (genes listed for only part of it)
(1) UDP-N-acetyl-alpha-D-glucosamine => UDP-3-O-(3-hydroxytetradecanoyl)-N-acetylglucosamine. (3R)-3-Hydroxytetradecanoyl-[acyl-carrier protein] + UDP-N-acetyl-alpha-D-glucosamine <=> Acyl-carrier protein + UDP-3-O-(3-hydroxytetradecanoyl)-N-acetylglucosamine (R04567, EC 2.3.1.129). Catalysed by UDP-N-acetylglucosamine acyltransferase: lpxA.
(2) UDP-3-O-(3-hydroxytetradecanoyl)-N-acetylglucosamine => UDP-3-O-(3-hydroxytetradecanoyl)-D-glucosamine. UDP-3-O-(3-hydroxytetradecanoyl)-N-acetylglucosamine + H2O <=> UDP-3-O-(3-hydroxytetradecanoyl)-D-glucosamine + Acetate (R04587, EC 3.5.1.108). Catalysed by UDP-3-O-[3-hydroxymyristoyl] N-acetylglucosamine deacetylase: lpxC.
(3) UDP-3-O-(3-hydroxytetradecanoyl)-D-glucosamine => UDP-2,3-bis(3-hydroxytetradecanoyl)glucosamine. UDP-3-O-(3-hydroxytetradecanoyl)-D-glucosamine + (3R)-3-Hydroxytetradecanoyl-[acyl-carrier protein] <=> UDP-2,3-bis(3-hydroxytetradecanoyl)glucosamine + Acyl-carrier protein (R04550, EC 2.3.1.191). Catalysed by UDP-3-O-[3-hydroxymyristoyl] glucosamine N-acyltransferase: lpxD.
(4) UDP-2,3-bis(3-hydroxytetradecanoyl)glucosamine => Lipid X. UDP-2,3-bis(3-hydroxytetradecanoyl)glucosamine + H2O <=> UMP + Lipid X (R04549, EC 3.6.1.54). Catalysed by UDP-2,3-diacylglucosamine hydrolase: ybbF.
(5) UDP-2,3-bis(3-hydroxytetradecanoyl)glucosamine + Lipid X => Lipid A disaccharide. UDP-2,3-bis(3-hydroxytetradecanoyl)glucosamine + Lipid X <=> UDP + Lipid A disaccharide (R04606, EC 2.4.1.182). Catalysed by lipid-A-disaccharide synthase: lpxB.
(6) Lipid A disaccharide => 2,3,2'3'-Tetrakis(3-hydroxytetradecanoyl)-D-glucosaminyl-1,6-beta-D-glucosamine 1,4'-bisphosphate. ATP + Lipid A disaccharide <=> ADP + 2,3,2'3'-Tetrakis(3-hydroxytetradecanoyl)-D-glucosaminyl-1,6-beta-D-glucosamine 1,4'-bisphosphate (R04657, EC 2.7.1.130). Catalysed by tetraacyldisaccharide 4'-kinase: ycaH.
(7) 2,3,2'3'-Tetrakis(3-hydroxytetradecanoyl)-D-glucosaminyl-1,6-beta-D-glucosamine 1,4'-bisphosphate => 3-Deoxy-D-manno-octulosonyl-lipid IV(A). 2,3,2'3'-Tetrakis(3-hydroxytetradecanoyl)-D-glucosaminyl-1,6-beta-D-glucosamine 1,4'-bisphosphate + CMP-3-deoxy-D-manno-octulosonate <=> 3-Deoxy-D-manno-octulosonyl-lipid IV(A) + CMP (R04658, EC 2.4.99.12). Catalysed by 3-deoxy-D-manno-octulosonic-acid transferase: kdtA.
(8) 3-Deoxy-D-manno-octulosonyl-lipid IV(A) => KDO2-lipid IVA. 3-Deoxy-D-manno-octulosonyl-lipid IV(A) + CMP-3-deoxy-D-manno-octulosonate <=> KDO2-lipid IVA + CMP (R05074, EC 2.4.99.13). Catalysed by 3-deoxy-D-manno-octulosonic-acid transferase: kdtA.
(9) KDO2-lipid IVA => Lauroyl-KDO2-lipid IV(A). Reaction R05146. No gene is listed for this step.
(10) Lauroyl-KDO2-lipid IV(A) => KDO2-lipid A. Reaction R05075. No gene is listed for this step.

Further reactions
Undecaprenyl phosphate alpha-L-Ara4N + 2,3,2'3'-Tetrakis(3-hydroxytetradecanoyl)-D-glucosaminyl-1,6-beta-D-glucosamine 1,4'-bisphosphate => Lipid IIA. Undecaprenyl phosphate alpha-L-Ara4N + 2,3,2'3'-Tetrakis(3-hydroxytetradecanoyl)-D-glucosaminyl-1,6-beta-D-glucosamine 1,4'-bisphosphate <=> Lipid IIA + di-trans,poly-cis-Undecaprenyl phosphate (R09773, EC 2.4.2.43). Catalysed by 4-amino-4-deoxy-L-arabinose transferase: b2257.
Undecaprenyl phosphate alpha-L-Ara4N + Lipid IVB => Lipid IIB. Undecaprenyl phosphate alpha-L-Ara4N + Lipid IVB <=> Lipid IIB + di-trans,poly-cis-Undecaprenyl phosphate (R12207, EC 2.4.2.43). Catalysed by 4-amino-4-deoxy-L-arabinose transferase: b2257.
Undecaprenyl phosphate alpha-L-Ara4N + KDO2-lipid A => alpha-Kdo-(2->4)-alpha-Kdo-(2->6)-[4-P-L-Ara4N]-lipid A. KDO2-lipid A + Undecaprenyl phosphate alpha-L-Ara4N <=> alpha-Kdo-(2->4)-alpha-Kdo-(2->6)-[4-P-L-Ara4N]-lipid A + di-trans,poly-cis-Undecaprenyl phosphate (R09781, EC 2.4.2.43). Catalysed by 4-amino-4-deoxy-L-arabinose transferase: b2257.
3-Deoxy-D-manno-octulosonyl-lipid IV(A) + CMP-3-deoxy-D-manno-octulosonate <=> Di[3-deoxy-D-manno-octulosonyl]-lipid IV(A) + CMP (R06285, EC 2.4.99.13). Catalysed by 3-deoxy-D-manno-octulosonic-acid transferase: kdtA.

This pathway is Lipopolysaccharide biosynthesis - Wigglesworthia glossinidia endosymbiont of Glossina brevipalpis.
KEGG pathway wbr00540
Class: Metabolism > Glycan biosynthesis and metabolism
